Glutathione metabolism in Escherichia coli P0299438 11
Subsystem of AGORA2 Escherichia coli P0299438 11, a genome-scale metabolic model of Escherichia coli P0299438 11, version 2.01. It holds 8 reactions and 13 genes.

- L-3-Cyanoalanine + L-glutamate + H+ ⇌ gamma-Glutamyl-beta-cyanoalanine + H2O in the cytosol. (5-Glutamyl)-peptide:amino-acid 5-glutamyltransferase (EC 2.3.2.2), encoded by ECP029943811_RS19055.
- L-3-Cyanoalanine + L-glutamate + 2 H+ → gamma-Glutamyl-3-aminopropiononitrile + CO2 + H2O in the cytosol. (5-Glutamyl)-peptide:amino-acid 5-glutamyltransferase (EC 2.3.2.2), encoded by ECP029943811_RS19055.
- L-cysteinylglycine + H2O → L-cysteine + Glycine in the cytosol. Alanyl Aminopeptidase (Cys-Gly) (EC 3.4.11.1, 3.4.11.2, 3.4.11.23, 3.4.13.-, 3.4.13.18), encoded by ECP029943811_RS00835 or ECP029943811_RS23755 or ECP029943811_RS13370 or ECP029943811_RS05245 or ECP029943811_RS01305 or ECP029943811_RS04710 or ECP029943811_RS14035 or (ECP029943811_RS24495 or ECP029943811_RS04710).
- ATP + L-cysteine + L-glutamate → ADP + gamma-L-Glutamyl-L-cysteine + H+ + phosphate in the cytosol. Gamma-Glutamylcysteine Synthetase (EC 6.3.2.2), encoded by ECP029943811_RS14765.
- ATP + gamma-L-Glutamyl-L-cysteine + Glycine → ADP + Reduced glutathione + H+ + phosphate in the cytosol. Glutathione Synthetase (EC 6.3.2.3), encoded by ECP029943811_RS16230.
- 2 Reduced glutathione + Hydrogen peroxide → Oxidized glutathione + 2 H2O in the cytosol. Glutathione Peroxidase (EC 1.11.1.9), encoded by ECP029943811_RS09295.
- 2 Reduced glutathione + NADP+ ⇌ Oxidized glutathione + H+ + NADPH in the cytosol. glutathione disulfide reductase (EC 1.8.1.7), encoded by ECP029943811_RS19325.
- L-cysteinylglycine + L-glutamate → Reduced glutathione + H2O in the cytosol. Gamma-glutamyltransferase (EC 2.3.2.2), encoded by ECP029943811_RS19055.

Genes: ECP029943811_RS19055, ECP029943811_RS00835, ECP029943811_RS23755, ECP029943811_RS13370, ECP029943811_RS05245, ECP029943811_RS01305, ECP029943811_RS04710, ECP029943811_RS14035, ECP029943811_RS24495, ECP029943811_RS14765, ECP029943811_RS09295, ECP029943811_RS19325, ECP029943811_RS16230